SRR9220216.asm1 (Gibbons-Lab/2021_microbiome_course_data): 4 hydroxyphenylacetate catabolism
Organism: an organism or community that the file does not name
9 reactions and 6 genes.
The model file names no subsystems; reactions are grouped by the subsystem or pathway that their identifiers have in BiGG, VMH, KEGG or MetaCyc, so a group may be only a fragment of its pathway.

1. 4 hydroxyphenylacetate 3 monooxygenase nadh, EC 1.14.14.9
   4 Hydroxyphenylacetic acid C8H8O3 + H+ + NADH + O2 -> 3-4-Dihydroxyphenylacetate + H2O + NAD+  (cytosol)
   Genes: k141_230_127

2. 3 4 dihydroxyphenylacetate 2 3 dioxygenase, EC 1.13.11.15
   3-4-Dihydroxyphenylacetate + O2 -> 2-Hydroxy-5-carboxymethylmuconate-Semialdehyde + H+  (cytosol)

3. 4 carboxy 2 hydroxymuconate 6 semialdehyde dehydrogenase, EC 1.1.1.312, 1.2.1.60
   2-Hydroxy-5-carboxymethylmuconate-Semialdehyde + H2O + NAD+ -> 5-Carboxymethyl-2-hydroxymuconate + 2 H+ + NADH  (cytosol)
   Genes: k141_119_54 or k141_71_4

4. 5 carboxymethyl 2 hydroxymuconate delta isomerase, EC 5.3.3.10
   5-Carboxymethyl-2-hydroxymuconate -> 5-Carboxy-2-oxohept-3-enedioate  (cytosol)

5. 5 carboxy 2 oxohept 3 enedioate decarboxylation
   5-Carboxy-2-oxohept-3-enedioate + H+ -> 2-Hydroxyhepta-2-4-dienedioate + CO2  (cytosol)
   Genes: k141_20_11

6. 2hh24dd hydratase
   2-Hydroxyhepta-2-4-dienedioate + H2O -> 4-Hydroxy-2-ketopimelate  (cytosol)
   Genes: k141_252_9

7. 4h2kpi Lyase, EC 4.1.2.52
   4-Hydroxy-2-ketopimelate -> Pyruvate + Succinic semialdehyde  (cytosol)
   Genes: k141_122_60

8. 4 hydroxyphenylacetate 3 monooxygenase nadh, EC 1.14.14.9
   4-Hydroxyphenylacetate + H+ + NADH + O2 -> 3-4-Dihydroxyphenylacetate + H2O + NAD+  (cytosol)
   Genes: k141_230_127

9. 3 4 dihydroxyphenylacetate 2 3 dioxygenase, EC 1.13.11.15
   3-4-Dihydroxyphenylacetate + O2 -> 2-Hydroxy-5-carboxymethylmuconate-Semialdehyde + H+  (cytosol)